Ec_iAF1260_anaerobic_glc10_acetate (desmondlun/MOST): Histidine Metabolism
Organism: Escherichia coli str. K-12 substr. MG1655
10 reactions and 9 genes.

reaction | equation | compartment | EC | gene rule | PMID
phosphoribosylpyrophosphate synthetase | ATP + alpha D Ribose 5 phosphate <=> AMP + H + 5 Phospho alpha D ribose 1 diphosphate | cytosol | 2.7.6.1 | prs [b1207] | -
ATP phosphoribosyltransferase | ATP + 5 Phospho alpha D ribose 1 diphosphate => Diphosphate + 1 5 Phosphoribosyl ATP | cytosol | 2.4.2.17 | hisG [b2019] | -
phosphoribosyl ATP pyrophosphatase | H2O + 1 5 Phosphoribosyl ATP => H + Diphosphate + 1 5 Phosphoribosyl AMP | cytosol | 3.6.1.31 | hisI [b2026] | -
phosphoribosyl AMP cyclohydrolase | H2O + 1 5 Phosphoribosyl AMP => 1 5 Phosphoribosyl 5 5 phosphoribosylamino methylideneaminoimidazole 4 carboxamide | cytosol | 3.5.4.19 | hisI [b2026] | -
1 5 phosphoribosyl 5 5 phosphoribosylamino methylideneamino imidazole 4 carboxamide isomerase | 1 5 Phosphoribosyl 5 5 phosphoribosylamino methylideneaminoimidazole 4 carboxamide <=> 5 5 phospho 1 deoxyribulos 1 ylamino methylideneamino 1 5 phosphoribosyl imidazole 4 carboxamide | cytosol | 5.3.1.16 | hisA [b2024] | -
Imidazole glycerol 3 phosphate synthase | L Glutamine + 5 5 phospho 1 deoxyribulos 1 ylamino methylideneamino 1 5 phosphoribosyl imidazole 4 carboxamide => 5 Amino 1 5 Phospho D ribosyl imidazole 4 carboxamide + D erythro 1 Imidazol 4 yl glycerol 3 phosphate + L Glutamate + H | cytosol | 2.4.2.-, 4.1.3.-, 4.3.2. | hisH [b2023] and hisF [b2025] | -
imidazoleglycerol phosphate dehydratase | D erythro 1 Imidazol 4 yl glycerol 3 phosphate => H2O + 3 Imidazol 4 yl 2 oxopropyl phosphate | cytosol | 4.2.1.19 | hisB [b2022] | -
histidinol phosphate transaminase | L Glutamate + 3 Imidazol 4 yl 2 oxopropyl phosphate => 2 Oxoglutarate + L Histidinol phosphate | cytosol | 2.6.1.9 | hisC [b2021] | -
histidinol phosphatase | H2O + L Histidinol phosphate => L Histidinol + Phosphate | cytosol | 3.1.3.15 | hisB [b2022] | -
histidinol dehydrogenase | H2O + L Histidinol + 2 NAD+ => 3 H + L Histidine + 2 Nicotinamide adenine dinucleotide reduced | cytosol | 1.1.1.23 | hisD [b2020] | -